Transport, Inner Membrane in an organism or community that the file does not name (part 3 of 3)
Subsystem of SRR9220658.asm1 (Gibbons-Lab/2021_microbiome_course_data), a genome-scale metabolic model of an organism or community that the file does not name. It holds 401 reactions and 327 genes.
The model file names no subsystems; reactions are grouped by the subsystem or pathway that their identifiers have in BiGG, VMH, KEGG or MetaCyc, so a group may be only a fragment of its pathway.

264. Pantothenate sodium symporter (periplasm) (PNTOt4pp)
   Sodium [periplasm] + (R)-Pantothenate [periplasm] => Sodium [cytosol] + (R)-Pantothenate [cytosol]
   Genes: k141_123_234
   Rhea 29927, 29928; MetaNetX MNXR103054

265. Propanal transport via channel (periplasm) (PPALtpp)
   Propanal [cytosol] <=> Propanal [periplasm]
   MetaNetX MNXR103071

266. H+/Propionate symporter (periplasm) (PPAt2pp)
   H+ [periplasm] + Propionate (n-C3:0) [periplasm] => H+ [cytosol] + Propionate (n-C3:0) [cytosol]
   Genes: k141_169_62
   MetaNetX MNXR103092

267. Na+/Propionate symporter (periplasm) (PPAt4pp)
   Sodium [periplasm] + Propionate (n-C3:0) [periplasm] => Sodium [cytosol] + Propionate (n-C3:0) [cytosol]
   Genes: k141_161_60 or k141_169_62
   MetaNetX MNXR103093

268. 3-phenylpropionate transport via proton symport, reversible (periplasm) (PPPNt2rpp)
   H+ [periplasm] + Phenylpropanoate [periplasm] => H+ [cytosol] + Phenylpropanoate [cytosol]
   Genes: k141_1_88
   MetaNetX MNXR103135

269. L-Prolinylglycine (Pro-Gly) transport via ABC system (periplasm) (PROGLYabcpp)
   ATP [cytosol] + H2O [cytosol] + L-Prolinylglycine [periplasm] => ADP [cytosol] + H+ [cytosol] + Phosphate [cytosol] + L-Prolinylglycine [cytosol]
   Genes: k141_33_24 and k141_33_25 and k141_33_26 and k141_33_27 and k141_33_28
   MetaNetX MNXR103190

270. L-proline transport via ABC system (periplasm) (PROabcpp)
   ATP [cytosol] + H2O [cytosol] + L-Proline [periplasm] => ADP [cytosol] + H+ [cytosol] + Phosphate [cytosol] + L-Proline [cytosol]
   Genes: k141_145_318 or (k141_96_121 and k141_96_122) or (k141_145_316 and k141_145_317 and k141_145_318) or (k141_123_245 and k141_123_246 and k141_123_247 and k141_123_248) or (k141_203_162 and k141_63_100 and k141_63_98 and k141_63_99)
   Rhea 29815, 29816; MetaNetX MNXR103210

271. L-proline reversible transport via proton symport (periplasm) (PROt2rpp)
   H+ [periplasm] + L-Proline [periplasm] => H+ [cytosol] + L-Proline [cytosol]
   Genes: k141_169_101 or k141_203_93
   Rhea 28963, 28964; MetaNetX MNXR103211

272. Na+/Proline-L symporter (periplasm) (PROt4pp)
   Sodium [periplasm] + L-Proline [periplasm] => Sodium [cytosol] + L-Proline [cytosol]
   Genes: k141_161_60
   Rhea 28967, 28968; MetaNetX MNXR103197

273. Pseudouridine transport via permease (PSURItpp)
   Pseudouridine [periplasm] => Pseudouridine [cytosol]
   Genes: k141_96_87

274. Putrescine transport via ABC system (periplasm) (PTRCabcpp), EC 3.6.3.31
   ATP [cytosol] + H2O [cytosol] + Putrescine [periplasm] => ADP [cytosol] + H+ [cytosol] + Phosphate [cytosol] + Putrescine [cytosol]
   Genes: k141_27_129 or (k141_110_3 and k141_209_57) or (k141_27_128 and k141_27_129) or (k141_27_128 and k141_27_129 and k141_27_131) or (k141_102_28 and k141_102_29 and k141_110_2 and k141_110_3) or (k141_209_55 and k141_209_56 and k141_209_57 and k141_209_58) or (k141_27_128 and k141_27_129 and k141_27_130 and k141_27_131)
   Rhea 29995, 29996; MetaNetX MNXR103338

275. Putrescine/ornithine antiporter (periplasm) (PTRCORNt7pp)
   Ornithine [cytosol] + Putrescine [periplasm] <=> Ornithine [periplasm] + Putrescine [cytosol]
   Genes: k141_169_106
   Rhea 28827, 28828; MetaNetX MNXR103336

276. Arginine/ornithine antiporter (periplasm) (ARGORNt7pp)
   L-Arginine [periplasm] + Ornithine [cytosol] <=> L-Arginine [cytosol] + Ornithine [periplasm]
   Genes: k141_20_7
   Rhea 34991, 34992; MetaNetX MNXR95946

277. Arginine/agmatine antiport (periplasm) (ARGAGMt7pp)
   Agmatine [cytosol] + L-Arginine [periplasm] <=> Agmatine [periplasm] + L-Arginine [cytosol]
   Genes: k141_169_106
   Rhea 29651, 29652; MetaNetX MNXR95938

278. L-arginine transport out via proton antiport (cytoplasm to periplasm) (ARGt3pp)
   L-Arginine [cytosol] + H+ [periplasm] => L-Arginine [periplasm] + H+ [cytosol]
   Genes: k141_145_61
   MetaNetX MNXR95954

279. L-arginine transport via ABC system (periplasm) (ARGabcpp), EC 3.6.3.21
   L-Arginine [periplasm] + ATP [cytosol] + H2O [cytosol] => ADP [cytosol] + L-Arginine [cytosol] + H+ [cytosol] + Phosphate [cytosol]
   Genes: (k141_123_248 and k141_93_304) or (k141_146_167 and k141_146_168 and k141_146_169) or (k141_123_245 and k141_123_246 and k141_123_247 and k141_123_248) or (k141_146_165 and k141_146_167 and k141_146_168 and k141_146_169) or (k141_209_65 and k141_209_66 and k141_209_67 and k141_209_68) or (k141_209_64 and k141_209_65 and k141_209_66 and k141_209_67 and k141_209_68)
   Rhea 29879, 29880; MetaNetX MNXR95952

280. L lysine transport in via proton symport  periplasm (ARGt2pp)
   L-Arginine [periplasm] + H+ [periplasm] => L-Arginine [cytosol] + H+ [cytosol]
   Genes: k141_96_95

281. Ornithine transport via ABC system (periplasm) (ORNabcpp), EC 3.6.3.21
   ATP [cytosol] + H2O [cytosol] + Ornithine [periplasm] => ADP [cytosol] + H+ [cytosol] + Ornithine [cytosol] + Phosphate [cytosol]
   Genes: (k141_146_167 and k141_146_168 and k141_146_169) or (k141_146_165 and k141_146_167 and k141_146_168 and k141_146_169) or (k141_146_167 and k141_146_168 and k141_146_169 and k141_209_64)
   Rhea 29883, 29884; MetaNetX MNXR102222

282. Putrescine transport in via proton symport (PTRCt2pp)
   H+ [periplasm] + Putrescine [periplasm] => H+ [cytosol] + Putrescine [cytosol]
   Genes: k141_169_106 or k141_21_13 or k141_27_45
   Rhea 28891, 28892; MetaNetX MNXR103340

283. Pyridoxamine import (PYDAMtpp)
   Pyridoxamine [periplasm] => Pyridoxamine [cytosol]
   Rhea 28466, 28467; MetaNetX MNXR103358

284. Pyridoxine import (PYDXNtpp)
   Pyridoxine [periplasm] => Pyridoxine [cytosol]
   Rhea 28470, 28471; MetaNetX MNXR103364

285. Pyridoxal import (PYDXtpp)
   Pyridoxal [periplasm] => Pyridoxal [cytosol]
   Rhea 28462, 28463; MetaNetX MNXR103370

286. Pyruvate reversible transport via proton symport (periplasm) (PYRt2rpp)
   H+ [periplasm] + Pyruvate [periplasm] => H+ [cytosol] + Pyruvate [cytosol]
   Genes: k141_169_62
   MetaNetX MNXR103385

287. Pyruvate transport via sodium symport (PYRt4pp)
   Sodium [periplasm] + Pyruvate [periplasm] => Sodium [cytosol] + Pyruvate [cytosol]
   Genes: k141_169_62
   MetaNetX MNXR103387

288. P methyltoluene passive diffusion (P_XYLtpp)
   P-methyltoluene [periplasm] => P-methyltoluene [cytosol]
   MetaNetX MNXR103388

289. Quinateproton symport transport (QUINtpp)
   H+ [periplasm] + Quinate [periplasm] => H+ [cytosol] + Quinate [cytosol]
   Genes: k141_93_376
   MetaNetX MNXR103399

290. D-ribose transport via ABC system (periplasm) (RIBabcpp), EC 3.6.3.17
   ATP [cytosol] + H2O [cytosol] + D-Ribose [periplasm] => ADP [cytosol] + H+ [cytosol] + Phosphate [cytosol] + D-Ribose [cytosol]
   Genes: k141_96_102 or (k141_191_42 and k141_191_43 and k141_191_45) or (k141_191_43 and k141_191_44 and k141_191_45) or (k141_1_99 and k141_82_85 and k141_82_86) or (k141_82_83 and k141_82_84 and k141_82_85) or (k141_82_85 and k141_82_86 and k141_96_102) or (k141_191_42 and k141_191_43 and k141_191_44 and k141_191_45) or (k141_82_83 and k141_82_84 and k141_82_85 and k141_82_86)
   Rhea 29903, 29904; MetaNetX MNXR104034

291. L-rhamnose transport via proton symport (periplasm) (RMNtpp)
   H+ [periplasm] + L-Rhamnose [periplasm] => H+ [cytosol] + L-Rhamnose [cytosol]
   Genes: k141_167_36
   Rhea 29947, 29948; MetaNetX MNXR104041

292. Salmochelin S4 transport via ABC system periplasm (SALCHS4abcpp)
   ATP [cytosol] + H2O [cytosol] + Salmochelin-S4 [cytosol] => ADP [cytosol] + H+ [cytosol] + Phosphate [cytosol] + Salmochelin-S4 [periplasm]
   Genes: k141_203_45 or k141_209_116
   MetaNetX MNXR104260

293. Shikimate transport in via proton symport (periplasm) (SKMt2pp)
   H+ [periplasm] + Shikimate [periplasm] => H+ [cytosol] + Shikimate [cytosol]
   Genes: k141_145_7 or k141_93_376
   Rhea 28971, 28972; MetaNetX MNXR104393

294. Sulfite transport via ABC system (periplasm) (SO3abcpp)
   ATP [cytosol] + H2O [cytosol] + Sulfite [periplasm] => ADP [cytosol] + H+ [cytosol] + Phosphate [cytosol] + Sulfite [cytosol]
   Genes: k141_146_76 and k141_146_77 and k141_146_78 and k141_167_84
   MetaNetX MNXR104458

295. Sulfate transport via sodium symport (SO4t4pp_1)
   Sodium [periplasm] + Sulfate [periplasm] => Sodium [cytosol] + Sulfate [cytosol]
   Genes: k141_146_183

296. Sulfoacetate transport via ABC system (periplasm) (SULFACabcpp)
   ATP [cytosol] + H2O [cytosol] + Sulfoacetate [periplasm] => ADP [cytosol] + H+ [cytosol] + Phosphate [cytosol] + Sulfoacetate [cytosol]
   Genes: k141_161_124 or k141_203_125 or (k141_161_124 and k141_161_127) or (k141_203_124 and k141_203_125) or (k141_161_124 and k141_161_126 and k141_161_127) or (k141_203_124 and k141_203_125 and k141_203_126)
   MetaNetX MNXR104645

297. D-tartrate transport via proton symport (3 H) (periplasm) (TARTt2_3pp)
   3 H+ [periplasm] + D-tartrate [periplasm] => 3 H+ [cytosol] + D-tartrate [cytosol]
   Genes: k141_169_114
   MetaNetX MNXR104725

298. Taurine transport via ABC system (periplasm) (TAURabcpp), EC 3.6.3.36
   ATP [cytosol] + H2O [cytosol] + Taurine [periplasm] => ADP [cytosol] + H+ [cytosol] + Phosphate [cytosol] + Taurine [cytosol]
   Genes: k141_203_125 or (k141_203_124 and k141_203_125) or (k141_161_124 and k141_161_126 and k141_161_127) or (k141_203_124 and k141_203_125 and k141_203_126)
   Rhea 14613, 14614; MetaNetX MNXR104732

299. Thiocyanate transport via diffusion  periplasm to periplasm (TCYNTtpp)
   Thiocyanate [periplasm] <=> Thiocyanate [cytosol]
   Genes: none (spontaneous)

300. Thymidine transport in via proton symport (periplasm) (THMDt2pp)
   H+ [periplasm] + Thymidine [periplasm] => H+ [cytosol] + Thymidine [cytosol]
   Genes: k141_145_11 or k141_146_97
   Rhea 29955, 29956; MetaNetX MNXR104818

301. Thiamine transport via ABC system (periplasm) (THMabcpp)
   ATP [cytosol] + H2O [cytosol] + Thiamin [periplasm] => ADP [cytosol] + H+ [cytosol] + Phosphate [cytosol] + Thiamin [cytosol]
   Genes: k141_168_232 and k141_168_233 and k141_168_234
   MetaNetX MNXR138862

302. Thymine transport out via proton antiport  periplasm (THYMt4pp)
   H+ [periplasm] + Thymine [periplasm] => H+ [cytosol] + Thymine [cytosol]
   Genes: k141_195_2

303. Trinitrotoluene transport via diffusion  periplasm to cytosol  irreversible (TNTtpp)
   2 4 6 Trinitrotoluene [periplasm] => 2 4 6 Trinitrotoluene [cytosol]

304. Tetracycline transport (TTRCYCt2pp)
   H+ [periplasm] + Tetracycline [periplasm] => H+ [cytosol] + Tetracycline [cytosol]

305. Uric acid transporter (URATEtpp)
   H+ [periplasm] + Urate [periplasm] => H+ [cytosol] + Urate [cytosol]
   Genes: k141_145_98

306. Uracil transport in via proton symport (periplasm) (URAt2pp)
   H+ [periplasm] + Uracil [periplasm] => H+ [cytosol] + Uracil [cytosol]
   Genes: k141_113_3 or k141_145_98 or k141_146_11 or k141_161_70
   Rhea 29239, 29240; MetaNetX MNXR105148

307. Urea transport via facilitate diffusion (periplasm) (UREAtpp)
   Urea [periplasm] <=> Urea [cytosol]
   Genes: k141_167_94
   Rhea 32799, 32800; MetaNetX MNXR105156

308. Uridine transport in via proton symport (periplasm) (URIt2pp)
   H+ [periplasm] + Uridine [periplasm] => H+ [cytosol] + Uridine [cytosol]
   Genes: k141_145_11 or k141_146_97
   Rhea 29951, 29952; MetaNetX MNXR105166

309. Xanthine transport in via proton symport (periplasm) (XANt2pp)
   H+ [periplasm] + Xanthine [periplasm] => H+ [cytosol] + Xanthine [cytosol]
   Genes: k141_113_3 or k141_145_103 or k141_145_98 or k141_146_11
   Rhea 29663, 29664; MetaNetX MNXR105227

310. Xanthosine transport via proton symport (periplasm) (XTSNt2rpp)
   H+ [periplasm] + Xanthosine [periplasm] => H+ [cytosol] + Xanthosine [cytosol]
   Genes: k141_145_11
   Rhea 28939, 28940; MetaNetX MNXR105246

311. L-xylulose transport in via proton symport (periplasm) (XYLUt2pp)
   H+ [periplasm] + L-Xylulose [periplasm] => H+ [cytosol] + L-Xylulose [cytosol]
   Genes: k141_39_32 and k141_39_33 and k141_39_34
   MetaNetX MNXR138930

312. D-xylose transport via ABC system (periplasm) (XYLabcpp)
   ATP [cytosol] + H2O [cytosol] + D-Xylose [periplasm] => ADP [cytosol] + H+ [cytosol] + Phosphate [cytosol] + D-Xylose [cytosol]
   Genes: k141_39_21 and k141_39_22 and k141_39_23
   Rhea 29899, 29900; MetaNetX MNXR105268

313. D-xylose transport in via proton symport (periplasm) (XYLt2pp)
   H+ [periplasm] + D-Xylose [periplasm] => H+ [cytosol] + D-Xylose [cytosol]
   Genes: k141_144_2 or k141_145_159 or k141_145_35
   Rhea 28959, 28960; MetaNetX MNXR105271

314. 4-hydroxybenzoate transport out via antiporter (4HBZt3pp)
   4-Hydroxybenzoate [cytosol] + H+ [periplasm] => 4-Hydroxybenzoate [periplasm] + H+ [cytosol]
   Genes: k141_123_217 and k141_123_218

315. UHBZ1t LPAREN pp RPAREN (UHBZ1t_pp)
   4-Hydroxybenzoate [periplasm] + H+ [periplasm] => 4-Hydroxybenzoate [cytosol] + H+ [cytosol]
   Genes: k141_203_134
   MetaNetX MNXR105109

316. Autoinducer-2 ABC transporter (AI2abcpp)
   ATP [cytosol] + H2O [cytosol] + (2R,4S)-2-methyl-2,3,3,4-tetrahydroxytetrahydrofuran [periplasm] => ADP [cytosol] + H+ [cytosol] + (2R,4S)-2-methyl-2,3,3,4-tetrahydroxytetrahydrofuran [cytosol] + Phosphate [cytosol]
   Genes: k141_140_31 and k141_140_32 and k141_140_33 and k141_140_34

317. Quorum signal AI-2 exporter (AI2tpp)
   (2R,4S)-2-methyl-2,3,3,4-tetrahydroxytetrahydrofuran [cytosol] => (2R,4S)-2-methyl-2,3,3,4-tetrahydroxytetrahydrofuran [periplasm]
   Genes: k141_20_11

318. L-alanine transport via ABC system (periplasm) (ALAabcpp)
   L-Alanine [periplasm] + ATP [cytosol] + H2O [cytosol] => ADP [cytosol] + L-Alanine [cytosol] + H+ [cytosol] + Phosphate [cytosol]
   Genes: (k141_203_162 and k141_63_100 and k141_63_98 and k141_63_99) or (k141_63_100 and k141_63_94 and k141_63_97 and k141_63_98 and k141_63_99)
   MetaNetX MNXR95703

319. L-alanine export via facilited diffusion (ALAtpp)
   L-Alanine [cytosol] => L-Alanine [periplasm]
   Genes: k141_145_328

320. L-alanine transport in via proton symport (periplasm) (ALAt2pp)
   L-Alanine [periplasm] + H+ [periplasm] => L-Alanine [cytosol] + H+ [cytosol]
   Genes: k141_169_122 or k141_184_51 or k141_191_62
   Rhea 29443, 29444; MetaNetX MNXR95704

321. L-alanine transport in via sodium symport (periplasm) (ALAt4pp)
   L-Alanine [periplasm] + Sodium [periplasm] => L-Alanine [cytosol] + Sodium [cytosol]
   Genes: k141_168_174
   Rhea 29283, 29284; MetaNetX MNXR95692

322. L-arabinose transport via ABC system (periplasm) (ARBabcpp), EC 3.6.3.17
   L-Arabinose [periplasm] + ATP [cytosol] + H2O [cytosol] => ADP [cytosol] + L-Arabinose [cytosol] + H+ [cytosol] + Phosphate [cytosol]
   Genes: k141_93_288 and k141_93_289 and k141_93_290
   MetaNetX MNXR95935

323. L-arabinose transport via proton antiport (periplasm) (ARBt3ipp)
   L-Arabinose [cytosol] + H+ [periplasm] => L-Arabinose [periplasm] + H+ [cytosol]
   Genes: k141_140_19
   MetaNetX MNXR95937

324. L-arabinose transport via proton symport (periplasm) (ARBt2rpp)
   L-Arabinose [periplasm] + H+ [periplasm] => L-Arabinose [cytosol] + H+ [cytosol]
   Genes: k141_145_159
   MetaNetX MNXR95936

325. Lysine/Cadaverine antiporter (periplasm) (CADVtpp)
   1,5-Diaminopentane [cytosol] + H+ [periplasm] + L-Lysine [periplasm] => 1,5-Diaminopentane [periplasm] + H+ [cytosol] + L-Lysine [cytosol]
   Genes: k141_169_124
   MetaNetX MNXR96445

326. L-lysine transport out via proton antiport (cytoplasm to periplasm) (LYSt3pp)
   H+ [periplasm] + L-Lysine [cytosol] => H+ [cytosol] + L-Lysine [periplasm]
   Genes: k141_145_61 or k141_209_79
   MetaNetX MNXR101267

327. L-lysine transport via ABC system (periplasm) (LYSabcpp), EC 3.6.3.21
   ATP [cytosol] + H2O [cytosol] + L-Lysine [periplasm] => ADP [cytosol] + H+ [cytosol] + L-Lysine [cytosol] + Phosphate [cytosol]
   Genes: (k141_123_248 and k141_93_304) or (k141_146_167 and k141_146_168 and k141_146_169) or (k141_123_248 and k141_146_165 and k141_146_167 and k141_209_65) or (k141_146_165 and k141_146_167 and k141_146_168 and k141_146_169) or (k141_146_167 and k141_146_168 and k141_146_169 and k141_209_64)
   Rhea 29887, 29888; MetaNetX MNXR101265

328. L-lysine transport in via proton symport (periplasm) (LYSt2pp)
   H+ [periplasm] + L-Lysine [periplasm] => H+ [cytosol] + L-Lysine [cytosol]
   Genes: k141_96_95
   Rhea 28911, 28912; MetaNetX MNXR101266

329. Cadmium (Cd+2) transport out via proton antiport (periplasm) (CD2t4pp)
   Cadmium [cytosol] + H+ [periplasm] + Potassium [periplasm] => Cadmium [periplasm] + H+ [cytosol] + Potassium [cytosol]
   Genes: k141_143_12 or k141_40_54 or (k141_143_12 and k141_167_81)
   MetaNetX MNXR96498

330. Ammonium transport out via K+ antiport (periplasm) (NH4t4pp)
   Potassium [cytosol] + Ammonium [periplasm] => Potassium [periplasm] + Ammonium [cytosol]
   Genes: k141_203_42
   MetaNetX MNXR101952

331. Cobalt transport out via proton antiporter (periplasm) (COBALTt4pp)
   Co2+ [cytosol] + H+ [periplasm] + Potassium [periplasm] => Co2+ [periplasm] + H+ [cytosol] + Potassium [cytosol]
   Genes: k141_143_12 or k141_40_54 or (k141_143_12 and k141_167_81)
   MetaNetX MNXR96822

332. Iron(II) transport out via antiport (periplasm) (FE2t4pp)
   Fe2+ [cytosol] + H+ [periplasm] + Potassium [periplasm] => Fe2+ [periplasm] + H+ [cytosol] + Potassium [cytosol]
   Genes: k141_143_12 or (k141_143_12 and k141_167_81)
   MetaNetX MNXR99507

333. Iron (II) transport via ABC system (GTP) (periplasm) (FE2Gabcpp)
   Fe2+ [periplasm] + GTP [cytosol] + H2O [cytosol] => Fe2+ [cytosol] + GDP [cytosol] + H+ [cytosol] + Phosphate [cytosol]
   Genes: k141_63_148
   MetaNetX MNXR99502

334. H+/K+ gastric/non-gastric P-ATPase and ABC ATPase (periplasm) (HKtpp), EC 3.6.3.10, 3.6.3.12
   ATP [cytosol] + H2O [cytosol] + Potassium [periplasm] => ADP [cytosol] + H+ [periplasm] + Potassium [cytosol] + Phosphate [cytosol]
   Genes: k141_118_51 and k141_118_52 and k141_118_53
   Rhea 16777, 16778; MetaNetX MNXR100657

335. Nickel transport out via antiport (periplasm) (NI2t4pp)
   H+ [periplasm] + Potassium [periplasm] + Nickel [cytosol] => H+ [cytosol] + Potassium [cytosol] + Nickel [periplasm]
   Genes: k141_143_12 or k141_40_54 or (k141_143_12 and k141_167_81)
   MetaNetX MNXR101957

336. Zinc transport out via antiport (periplasm) (ZN2t4pp)
   H+ [periplasm] + Potassium [periplasm] + Zinc [cytosol] => H+ [cytosol] + Potassium [cytosol] + Zinc [periplasm]
   Genes: k141_143_12 or k141_40_54 or (k141_143_12 and k141_167_81)
   MetaNetX MNXR105279

337. Choline transport via ABC system (periplasm) (CHLabcpp)
   ATP [cytosol] + Choline [periplasm] + H2O [cytosol] => ADP [cytosol] + Choline [cytosol] + H+ [cytosol] + Phosphate [cytosol]
   Genes: (k141_145_317 and k141_145_318) or (k141_96_121 and k141_96_122) or (k141_96_120 and k141_96_121 and k141_96_122) or (k141_96_119 and k141_96_120 and k141_96_121 and k141_96_122)
   Rhea 38715, 38716; MetaNetX MNXR96691

338. Choline transport via proton antiport (periplasm) (CHLt3pp)
   Choline [cytosol] + H+ [periplasm] => Choline [periplasm] + H+ [cytosol]
   Genes: k141_93_322

339. Choline transport via proton symport (periplasm) (CHLt2pp)
   Choline [periplasm] + H+ [periplasm] => Choline [cytosol] + H+ [cytosol]
   Genes: k141_203_176 or k141_93_189
   Rhea 28843, 28844; MetaNetX MNXR96692

340. Choline  sodium cotransport (CHOLt4ipp)
   Choline [periplasm] + Sodium [periplasm] => Choline [cytosol] + Sodium [cytosol]
   Genes: k141_198_4

341. D-carnitine transport via ABC system (periplasm) (CRNDabcpp)
   ATP [cytosol] + D-Carnitine [periplasm] + H2O [cytosol] => ADP [cytosol] + D-Carnitine [cytosol] + H+ [cytosol] + Phosphate [cytosol]
   Genes: k141_145_316 and k141_145_317 and k141_145_318
   MetaNetX MNXR96902

342. L-carnitine/D-carnitine antiporter (periplasm) (CRNt8pp)
   D-Carnitine [cytosol] + L-Carnitine [periplasm] => D-Carnitine [periplasm] + L-Carnitine [cytosol]
   Genes: k141_168_207
   MetaNetX MNXR96909

343. D-carnitine outward transport (H+ antiport) (CRNDt2rpp)
   D-Carnitine [periplasm] + H+ [periplasm] => D-Carnitine [cytosol] + H+ [cytosol]
   Genes: k141_169_101
   MetaNetX MNXR96903

344. Chromate transport via ABC system (periplasm) (CRO4abcpp)
   ATP [cytosol] + Chromate [periplasm] + H2O [cytosol] => ADP [cytosol] + Chromate [cytosol] + H+ [cytosol] + Phosphate [cytosol]
   Genes: k141_146_76 and k141_146_77 and k141_146_78 and k141_167_84
   MetaNetX MNXR96912

345. Chromate transport out via proton antiport (cytoplasm to periplasm) (CRO4t3pp)
   Chromate [cytosol] + H+ [periplasm] => Chromate [periplasm] + H+ [cytosol]
   MetaNetX MNXR96913

346. L-cysteine export via ABC system (cytoplasm to periplasm) (CYSabc2pp), EC 3.6.3.21
   ATP [cytosol] + L-Cysteine [cytosol] + H2O [cytosol] => ADP [cytosol] + L-Cysteine [periplasm] + H+ [cytosol] + Phosphate [cytosol]
   Genes: k141_209_90 and k141_209_91
   Rhea 29783, 29784; MetaNetX MNXR97026

347. L-cysteine uptake via ABC system (periplasm) (CYSabcpp), EC 3.6.3.21
   ATP [cytosol] + L-Cysteine [periplasm] + H2O [cytosol] => ADP [cytosol] + L-Cysteine [cytosol] + H+ [cytosol] + Phosphate [cytosol]
   Genes: k141_93_303 and k141_93_304 and k141_93_306
   Rhea 29783, 29784; MetaNetX MNXR97025

348. L-cysteine export via facilitated transport (CYStpp)
   L-Cysteine [cytosol] => L-Cysteine [periplasm]
   Genes: k141_140_14 or k141_26_10
   Rhea 29655, 29656; MetaNetX MNXR97029

349. D-arabinose transport via ABC system (periplasm) (DARBabcpp)
   D Arabinose [periplasm] + ATP [cytosol] + H2O [cytosol] => ADP [cytosol] + D Arabinose [cytosol] + H+ [cytosol] + Phosphate [cytosol]
   Genes: k141_93_288 and k141_93_289 and k141_93_290
   MetaNetX MNXR95934

350. D-arabinose transport via proton antiport (periplasm) (DARBt3ipp)
   D Arabinose [cytosol] + H+ [periplasm] => D Arabinose [periplasm] + H+ [cytosol]
   Genes: k141_140_19
   MetaNetX MNXR97149

351. D-arabinose transport via proton symport (periplasm) (DARBt2rpp)
   D Arabinose [periplasm] + H+ [periplasm] => D Arabinose [cytosol] + H+ [cytosol]
   Genes: k141_145_159
   MetaNetX MNXR97148

352. Formate transport via proton symport (uptake only, periplasm) (FORt2pp)
   Formate [periplasm] + H+ [periplasm] => Formate [cytosol] + H+ [cytosol]
   Genes: k141_146_129 or k141_146_16 or k141_209_106
   MetaNetX MNXR99621

353. Formate transport via diffusion (cytoplasm to periplasm) (FORtppi)
   Formate [cytosol] => Formate [periplasm]
   Genes: k141_146_16 or k141_209_106
   Rhea 29679, 29680; MetaNetX MNXR99620

354. Oxalate:Formate antiporter (periplasm) (OXFOt4pp)
   Formate [cytosol] + Oxalate [periplasm] <=> Formate [periplasm] + Oxalate [cytosol]
   Genes: k141_39_2
   MetaNetX MNXR102242

355. Glycine betaine transport via ABC system (periplasm) (GLYBabcpp)
   ATP [cytosol] + Glycine betaine [periplasm] + H2O [cytosol] => ADP [cytosol] + Glycine betaine [cytosol] + H+ [cytosol] + Phosphate [cytosol]
   Genes: (k141_145_317 and k141_145_318) or (k141_96_121 and k141_96_122) or (k141_145_316 and k141_145_317 and k141_145_318) or (k141_96_120 and k141_96_121 and k141_96_122) or (k141_96_119 and k141_96_120 and k141_96_121 and k141_96_122)
   Rhea 32783, 32784; MetaNetX MNXR100314

356. Glycine betaine transport via proton antiport (periplasm) (GLYBt3pp)
   Glycine betaine [cytosol] + H+ [periplasm] => Glycine betaine [periplasm] + H+ [cytosol]
   Genes: k141_93_322

357. Glycine betaine transport via proton symport (periplasm) (GLYBt2pp)
   Glycine betaine [periplasm] + H+ [periplasm] => Glycine betaine [cytosol] + H+ [cytosol]
   Genes: k141_169_101 or k141_93_189
   MetaNetX MNXR100315

358. Betaine transport  sodium symport (GLYBti4pp)
   Glycine betaine [periplasm] + Sodium [periplasm] => Glycine betaine [cytosol] + Sodium [cytosol]
   Genes: k141_198_4

359. Glycine transport in via proton symport (periplasm) (GLYt2pp)
   Glycine [periplasm] + H+ [periplasm] => Glycine [cytosol] + H+ [cytosol]
   Genes: k141_184_51 or k141_191_62 or k141_93_189
   Rhea 28899, 28900; MetaNetX MNXR100368

360. Glycine transport via facillitated diffusion (GLYtpp)
   Glycine [cytosol] <=> Glycine [periplasm]
   Genes: k141_167_94

361. Glycine transport in via sodium symport (periplasm) (GLYt4pp)
   Glycine [periplasm] + Sodium [periplasm] => Glycine [cytosol] + Sodium [cytosol]
   Genes: k141_168_174
   MetaNetX MNXR100351

362. Guanosine transport in via proton symport (periplasm) (GSNt2pp)
   Guanosine [periplasm] + H+ [periplasm] => Guanosine [cytosol] + H+ [cytosol]
   Genes: k141_145_11
   MetaNetX MNXR100434

363. Guanosine transport out via proton antiport (periplasm) (GSNt3pp)
   Guanosine [cytosol] + H+ [periplasm] => Guanosine [periplasm] + H+ [cytosol]
   Genes: k141_144_13

364. Glutathione export via ABC system (cytoplasm to periplasm) (GTHRDabc2pp)
   ATP [cytosol] + Reduced glutathione [cytosol] + H2O [cytosol] => ADP [cytosol] + Reduced glutathione [periplasm] + H+ [cytosol] + Phosphate [cytosol]
   Genes: k141_203_44 or (k141_209_90 and k141_209_91)
   Rhea 29787, 29788; MetaNetX MNXR100447

365. Reduced glutathione via ABC system (periplasm) (GTHRDabcpp)
   ATP [cytosol] + Reduced glutathione [periplasm] + H2O [cytosol] => ADP [cytosol] + Reduced glutathione [cytosol] + H+ [cytosol] + Phosphate [cytosol]
   Genes: k141_209_28 and k141_209_29 and k141_209_30 and k141_209_31
   Rhea 29787, 29788; MetaNetX MNXR100448

366. L-isoleucine transport via ABC system (periplasm) (ILEabcpp)
   ATP [cytosol] + H2O [cytosol] + L-Isoleucine [periplasm] => ADP [cytosol] + H+ [cytosol] + L-Isoleucine [cytosol] + Phosphate [cytosol]
   Genes: (k141_123_245 and k141_123_246 and k141_123_247 and k141_123_248) or (k141_63_100 and k141_63_94 and k141_63_98 and k141_63_99) or (k141_63_100 and k141_63_94 and k141_63_97 and k141_63_98 and k141_63_99) or (k141_63_100 and k141_63_96 and k141_63_97 and k141_63_98 and k141_63_99)
   Rhea 29819, 29820; MetaNetX MNXR100821

367. L-isoleucine transport out via proton antiport (periplasm) (ILEt3pp)
   H+ [periplasm] + L-Isoleucine [cytosol] => H+ [cytosol] + L-Isoleucine [periplasm]
   Genes: k141_169_132

368. L-isoleucine reversible transport via proton symport (periplasm) (ILEt2rpp)
   H+ [periplasm] + L-Isoleucine [periplasm] => H+ [cytosol] + L-Isoleucine [cytosol]
   Genes: k141_203_94
   MetaNetX MNXR100822

369. Inosine transport in via proton symport (periplasm) (INSt2pp)
   H+ [periplasm] + Inosine [periplasm] => H+ [cytosol] + Inosine [cytosol]
   Genes: k141_145_11 or k141_146_97
   Rhea 29963, 29964; MetaNetX MNXR100850

370. Inosine transport out via proton antiport (perisplasm) (INSt3pp)
   H+ [periplasm] + Inosine [cytosol] => H+ [cytosol] + Inosine [periplasm]
   Genes: k141_144_13

371. Lactose transport via proton aniport (periplasm) (LCTSt3ipp)
   H+ [periplasm] + Lactose [cytosol] => H+ [cytosol] + Lactose [periplasm]
   Genes: k141_140_19 or k141_96_81
   Rhea 28863, 28864; MetaNetX MNXR101026

372. Lactose transport via proton symport (periplasm) (LCTStpp)
   H+ [periplasm] + Lactose [periplasm] => H+ [cytosol] + Lactose [cytosol]
   Genes: k141_203_144
   Rhea 28867, 28868; MetaNetX MNXR101025

373. L-leucine transport via ABC system (periplasm) (LEUabcpp)
   ATP [cytosol] + H2O [cytosol] + L-Leucine [periplasm] => ADP [cytosol] + H+ [cytosol] + L-Leucine [cytosol] + Phosphate [cytosol]
   Genes: (k141_123_245 and k141_123_246 and k141_123_247 and k141_123_248) or (k141_203_162 and k141_63_100 and k141_63_98 and k141_63_99) or (k141_63_100 and k141_63_94 and k141_63_98 and k141_63_99) or (k141_63_100 and k141_63_97 and k141_63_98 and k141_63_99) or (k141_63_100 and k141_63_94 and k141_63_97 and k141_63_98 and k141_63_99) or (k141_63_100 and k141_63_96 and k141_63_97 and k141_63_98 and k141_63_99)
   Rhea 29807, 29808; MetaNetX MNXR101054

374. L-leucine transport out via proton antiport (periplasm) (LEUt3pp)
   H+ [periplasm] + L-Leucine [cytosol] => H+ [cytosol] + L-Leucine [periplasm]
   Genes: k141_169_132 or k141_93_185

375. L-leucine reversible transport via proton symport (periplasm) (LEUt2rpp)
   H+ [periplasm] + L-Leucine [periplasm] => H+ [cytosol] + L-Leucine [cytosol]
   Genes: k141_203_94
   MetaNetX MNXR101055

376. Melibiose transport in via symport (periplasm) (MELIBt2pp)
   H+ [periplasm] + Melibiose [periplasm] => H+ [cytosol] + Melibiose [cytosol]
   Genes: k141_169_111 or k141_203_144
   MetaNetX MNXR138587

377. Melibiose transport in via antiport (periplasm) (MELIBt3ipp)
   H+ [periplasm] + Melibiose [cytosol] => H+ [cytosol] + Melibiose [periplasm]
   Genes: k141_140_19
   MetaNetX MNXR138588

378. L-methionine transport via ABC system (periplasm) (METabcpp)
   ATP [cytosol] + H2O [cytosol] + L-Methionine [periplasm] => ADP [cytosol] + H+ [cytosol] + L-Methionine [cytosol] + Phosphate [cytosol]
   Genes: (k141_168_361 and k141_168_362) or (k141_168_360 and k141_168_361 and k141_168_362) or (k141_123_245 and k141_123_246 and k141_123_247 and k141_123_248)
   Rhea 29779, 29780; MetaNetX MNXR101489

379. L-methionine tranport out via proton antiport (periplasm) (METt3pp)
   H+ [periplasm] + L-Methionine [cytosol] => H+ [cytosol] + L-Methionine [periplasm]
   Genes: k141_169_132 or k141_93_185

380. Manganese transport in via permease (no H+) (MN2tipp)
   Manganese [cytosol] => Manganese [periplasm]
   Genes: k141_93_210

381. Manganese (Mn+2) transport in via proton symport (periplasm) (MNt2pp)
   H+ [periplasm] + Manganese [periplasm] => H+ [cytosol] + Manganese [cytosol]
   Genes: k141_146_98 or (k141_142_87 and k141_142_88 and k141_142_89)
   Rhea 29007, 29008; MetaNetX MNXR101681

382. Protoheme transport via ABC system  periplasm to cytosol (PHEME2abcpp)
   ATP [cytosol] + H2O [cytosol] + Protoheme [periplasm] => ADP [cytosol] + H+ [cytosol] + Protoheme [cytosol] + Phosphate [cytosol]
   Genes: k141_63_13 and k141_63_14 and k141_63_18

383. Protoheme transport via ABC system (periplasm) (PHEMEabcpp), EC 3.6.3.41
   ATP [cytosol] + H2O [cytosol] + Protoheme [cytosol] => ADP [cytosol] + H+ [cytosol] + Protoheme [periplasm] + Phosphate [cytosol]
   Genes: (k141_96_51 and k141_96_52 and k141_96_53) or (k141_96_51 and k141_96_52 and k141_96_53 and k141_96_54 and k141_96_55)
   Rhea 19261, 19262; MetaNetX MNXR102624

384. L-phenylalanine reversible transport via proton symport (periplasm) (PHEt2rpp)
   H+ [periplasm] + L-Phenylalanine [periplasm] => H+ [cytosol] + L-Phenylalanine [cytosol]
   Genes: k141_143_13 or k141_168_275 or k141_32_24 or k141_63_80
   Rhea 28923, 28924; MetaNetX MNXR102635

385. L-phenylalanine transport out (periplasm) (PHEtipp)
   L-Phenylalanine [cytosol] => L-Phenylalanine [periplasm]
   Genes: k141_32_24

386. L-serine reversible transport via proton symport (periplasm) (SERt2rpp)
   H+ [periplasm] + L-Serine [periplasm] => H+ [cytosol] + L-Serine [cytosol]
   Genes: k141_123_103 or k141_145_202
   Rhea 28887, 28888; MetaNetX MNXR104352

387. L-serine export via facilitated transport (SERtpp)
   L-Serine [cytosol] => L-Serine [periplasm]
   Genes: k141_140_14

388. L-serine via sodium symport (periplasm) (SERt4pp)
   Sodium [periplasm] + L-Serine [periplasm] => Sodium [cytosol] + L-Serine [cytosol]
   Genes: k141_123_78
   Rhea 29575, 29576; MetaNetX MNXR104346

389. Spermidine transport via ABC system (periplasm) (SPMDabcpp), EC 3.6.3.31
   ATP [cytosol] + H2O [cytosol] + Spermidine [periplasm] => ADP [cytosol] + H+ [cytosol] + Phosphate [cytosol] + Spermidine [cytosol]
   Genes: (k141_110_3 and k141_209_57) or (k141_27_128 and k141_27_129) or (k141_27_128 and k141_27_129 and k141_27_131) or (k141_102_28 and k141_102_29 and k141_110_2 and k141_110_3) or (k141_27_128 and k141_27_129 and k141_27_130 and k141_27_131)
   Rhea 29999, 30000; MetaNetX MNXR104494

390. Spermidine transport out via proton antiport (periplasm) (SPMDt3pp)
   H+ [periplasm] + Spermidine [cytosol] => H+ [cytosol] + Spermidine [periplasm]
   Genes: k141_20_12 and k141_20_13
   Rhea 28735, 28736; MetaNetX MNXR104497

391. L-threonine transport via ABC system (periplasm) (THRabcpp)
   ATP [cytosol] + H2O [cytosol] + L-Threonine [periplasm] => ADP [cytosol] + H+ [cytosol] + Phosphate [cytosol] + L-Threonine [cytosol]
   Genes: (k141_63_100 and k141_63_94 and k141_63_97 and k141_63_98 and k141_63_99) or (k141_63_100 and k141_63_96 and k141_63_97 and k141_63_98 and k141_63_99)
   MetaNetX MNXR104849

392. L-threonine efflux transport via proton antiport (periplasm) (THRt2pp)
   H+ [periplasm] + L-Threonine [cytosol] => H+ [cytosol] + L-Threonine [periplasm]
   Genes: k141_184_26 or k141_209_9
   Rhea 28995, 28996; MetaNetX MNXR104851

393. L-threonine reversible transport via proton symport (periplasm) (THRt2rpp)
   H+ [periplasm] + L-Threonine [periplasm] => H+ [cytosol] + L-Threonine [cytosol]
   Genes: k141_123_103
   Rhea 28883, 28884; MetaNetX MNXR104850

394. L-threonine  via sodium symport (periplasm) (THRt4pp)
   Sodium [periplasm] + L-Threonine [periplasm] => Sodium [cytosol] + L-Threonine [cytosol]
   Genes: k141_123_78
   MetaNetX MNXR104842

395. L-tryptophan reversible transport via proton symport (periplasm) (TRPt2rpp)
   H+ [periplasm] + L-Tryptophan [periplasm] => H+ [cytosol] + L-Tryptophan [cytosol]
   Genes: k141_123_146 or k141_168_275 or k141_32_24 or k141_63_80 or k141_82_44
   Rhea 28879, 28880; MetaNetX MNXR104950

396. L-tryptophan transport out (periplasm) (TRPtipp)
   L-Tryptophan [cytosol] => L-Tryptophan [periplasm]
   Genes: k141_32_24

397. L-tyrosine reversible transport via proton symport (periplasm) (TYRt2rpp)
   H+ [periplasm] + L-Tyrosine [periplasm] => H+ [cytosol] + L-Tyrosine [cytosol]
   Genes: k141_143_13 or k141_168_275 or k141_32_24 or k141_63_80 or k141_93_296
   Rhea 28875, 28876; MetaNetX MNXR105003

398. L-tyrosine transport out (periplasm) (TYRtipp)
   L-Tyrosine [cytosol] => L-Tyrosine [periplasm]
   Genes: k141_32_24

399. L-valine transport via ABC system (periplasm) (VALabcpp)
   ATP [cytosol] + H2O [cytosol] + L-Valine [periplasm] => ADP [cytosol] + H+ [cytosol] + Phosphate [cytosol] + L-Valine [cytosol]
   Genes: (k141_123_245 and k141_123_246 and k141_123_247 and k141_123_248) or (k141_63_100 and k141_63_94 and k141_63_98 and k141_63_99) or (k141_63_100 and k141_63_94 and k141_63_97 and k141_63_98 and k141_63_99) or (k141_63_100 and k141_63_96 and k141_63_97 and k141_63_98 and k141_63_99)
   Rhea 29803, 29804; MetaNetX MNXR105187

400. L-valine transport out via proton antiport (periplasm) (VALt3pp)
   H+ [periplasm] + L-Valine [cytosol] => H+ [cytosol] + L-Valine [periplasm]
   Genes: k141_169_132 or (k141_145_313 and k141_145_314)

401. L-valine reversible transport via proton symport (periplasm) (VALt2rpp)
   H+ [periplasm] + L-Valine [periplasm] => H+ [cytosol] + L-Valine [cytosol]
   Genes: k141_203_94 or (k141_145_313 and k141_145_314)
   MetaNetX MNXR105188